Metabolic pathways - Citrobacter braakii (part 9 of 10)
KEGG pathway cbra01100
Organism: Citrobacter braakii (Prokaryotes > Bacteria > Enterobacteria > Citrobacter)
The steps and any description are KEGG's general ones. This genome's genes are matched to them by orthology.

Further reactions:
* Urea <=> HCO3-. Urea + 2 H2O <=> HCO3- + 2 Ammonia (R13420, EC 3.5.1.5). Catalysed by urease subunit alpha: ureC (A6J81_20665); urease subunit beta: A6J81_20670; urease subunit gamma: A6J81_20675.
* HCO3- <=> CO2. HCO3- + H+ <=> CO2 + H2O (R10092, EC 4.2.1.1). Catalysed by carbonic anhydrase: A6J81_12740, A6J81_23075.
* (S)-Ureidoglycolate <=> Oxalureate. (S)-Ureidoglycolate + NAD+ <=> Oxalureate + NADH + H+ (R02935, EC 1.1.1.350). Catalysed by ureidoglycolate dehydrogenase (NAD+): A6J81_10550.
* (S)-Ureidoglycolate <=> Oxalureate. (S)-Ureidoglycolate + NADP+ <=> Oxalureate + NADPH + H+ (R02936, EC 1.1.1.154). Catalysed by ureidoglycolate dehydrogenase (NAD+): A6J81_10550.
* ADP-glucose <=> alpha-Maltose 1-phosphate. ADP-glucose + D-Glucose 1-phosphate <=> ADP + alpha-Maltose 1-phosphate (R11530, EC 2.4.1.342). Catalysed by alpha-maltose-1-phosphate synthase: A6J81_23050.
* Starch <=> Dextrin. Starch <=> Dextrin + Maltose (R02112, EC 3.2.1.1). Catalysed by alpha-amylase: A6J81_01415, A6J81_18095.
* Maltodextrin <=> Maltose. Maltodextrin + H2O <=> Maltose (R11262, EC 3.2.1.1). Catalysed by alpha-amylase: A6J81_01415, A6J81_18095.
* Maltose <=> D-Glucose. Maltose + H2O <=> 2 D-Glucose (R00028, EC 3.2.1.20). Catalysed by alpha-glucosidase: A6J81_11250.
* Maltose <=> D-Glucose. Amylose + n D-Glucose <=> n Maltose (R05196, EC 2.4.1.25). Catalysed by 4-alpha-glucanotransferase: A6J81_18840.
* Tetrahydrobiopterin <=> 7,8-Dihydrobiopterin. Tetrahydrobiopterin + NADP+ <=> 7,8-Dihydrobiopterin + NADPH + H+ (R11765, EC 1.5.1.3). Catalysed by dihydrofolate reductase: A6J81_13155.
* O-Acetyl-L-serine <=> S-Sulfo-L-cysteine. O-Acetyl-L-serine + Thiosulfate <=> S-Sulfo-L-cysteine + Acetate (R03132, EC 2.5.1.144). Catalysed by S-sulfo-L-cysteine synthase (O-acetyl-L-serine-dependent): cysM (A6J81_24210).
* Naringenin <=> Naringenin 7-O-beta-D-glucoside. Naringenin 7-O-beta-D-glucoside + H2O <=> Naringenin + beta-D-Glucose (R13081, EC 3.2.1.21). Catalysed by beta-glucosidase: A6J81_00395.
* N-Acetylneuraminate <=> N-Acetyl-D-mannosamine. N-Acetylneuraminate <=> N-Acetyl-D-mannosamine + Pyruvate (R01811, EC 4.1.3.3). Catalysed by N-acetylneuraminate lyase: nanA (A6J81_19760).
* L-2,4-Diaminobutanoate <=> 1,3-Diaminopropane. L-2,4-Diaminobutanoate <=> 1,3-Diaminopropane + CO2 (R07650, EC 4.1.1.86). Catalysed by L-2,4-diaminobutyrate decarboxylase: A6J81_06015.
* (S)-4-Hydroxymandelonitrile <=> Dhurrin. Dhurrin + H2O <=> (S)-4-Hydroxymandelonitrile + beta-D-Glucose (R10035, EC 3.2.1.21). Catalysed by beta-glucosidase: A6J81_00395.
* Reduced FMN <=> FMN. Reduced FMN + NADP+ <=> FMN + NADPH + H+ (R05706, EC 1.5.1.38). Catalysed by FMN reductase: A6J81_08080.
* Reduced FMN <=> Prenylated FMNH2. Dimethylallyl phosphate + Reduced FMN <=> Prenylated FMNH2 + Orthophosphate (R11225, EC 2.5.1.129). Catalysed by flavin prenyltransferase: A6J81_22290, A6J81_24665.
* 2-Hydroxyhepta-2,4-dienedioate <=> 2,4-Dihydroxyhept-2-enedioate. 2-Hydroxyhepta-2,4-dienedioate + H2O <=> 2,4-Dihydroxyhept-2-enedioate (R06897, EC 4.2.1.-). Catalysed by 2-oxo-hept-3-ene-1,7-dioate hydratase: hpaH (A6J81_18525).
* 2-Oxohept-3-enedioate <=> 2,4-Dihydroxyhept-2-enedioate. 2-Oxohept-3-enedioate + H2O <=> 2,4-Dihydroxyhept-2-enedioate (R04132, EC 4.2.1.-). Catalysed by 2-oxo-hept-3-ene-1,7-dioate hydratase: hpaH.
* L-Ribulose 5-phosphate <=> L-Ribulose. ATP + L-Ribulose <=> ADP + L-Ribulose 5-phosphate (R02439, EC 2.7.1.16). Catalysed by L-ribulokinase: araB.
* S-(Hydroxymethyl)glutathione <=> S-Formylglutathione. S-(Hydroxymethyl)glutathione + NAD+ <=> S-Formylglutathione + NADH + H+ (R06983, EC 1.1.1.284). Catalysed by S-(hydroxymethyl)glutathione dehydrogenase / alcohol dehydrogenase: A6J81_04770.
* S-Formylglutathione <=> Formate. S-Formylglutathione + H2O <=> Formate + Glutathione (R00527, EC 3.1.2.12). Catalysed by S-formylglutathione hydrolase: fghA (A6J81_00255).
* Trimethylamine <=> Trimethylamine N-oxide. Trimethylamine + 2 Ferricytochrome c + H2O <=> Trimethylamine N-oxide + 2 Ferrocytochrome c + 2 H+ (R02560, EC 1.7.2.3). Catalysed by trimethylamine-N-oxide reductase (cytochrome c): A6J81_00115, A6J81_10400; trimethylamine-N-oxide reductase (cytochrome c): A6J81_10380.
* Molybdoenzyme molybdenum cofactor <=> Guanylyl molybdenum cofactor. Molybdoenzyme molybdenum cofactor + GTP <=> Guanylyl molybdenum cofactor + Diphosphate (R11581, EC 2.7.7.77). Catalysed by molybdenum cofactor guanylyltransferase: mobA (A6J81_16515).
* 5-Oxoproline <=> L-Glutamate. ATP + 5-Oxoproline + 2 H2O <=> ADP + Orthophosphate + L-Glutamate (R00251, EC 3.5.2.9). Catalysed by 5-oxoprolinase (ATP-hydrolysing) subunit A: A6J81_09540; 5-oxoprolinase (ATP-hydrolysing) subunit B: A6J81_09550; 5-oxoprolinase (ATP-hydrolysing) subunit C: A6J81_09545.
* Acrylic acid <=> Propanoate (R13556, EC 1.3.-.-). Catalysed by acrylate reductase flavoprotein subunit: A6J81_17205; acrylate reductase cytochrome subunit: A6J81_17210.
* Propanoate <=> Propanoyl-CoA. ATP + Propanoate + CoA <=> AMP + Diphosphate + Propanoyl-CoA (R00925, EC 6.2.1.1, 6.2.1.17). Catalysed by acetyl-CoA synthetase: acs; propionyl-CoA synthetase: prpE (A6J81_11545).
* Propanoate <=> Propanoyl phosphate. ATP + Propanoate <=> ADP + Propanoyl phosphate (R01353, EC 2.7.2.1, 2.7.2.15). Catalysed by acetate kinase: A6J81_24745; propionate kinase: A6J81_20315; propionate kinase: A6J81_01030.
* D-Galactosamine 6-phosphate <=> D-Tagatose 6-phosphate. D-Galactosamine 6-phosphate + H2O <=> D-Tagatose 6-phosphate + Ammonia (R08365, EC 3.5.99.-). Catalysed by D-galactosamine 6-phosphate deaminase/isomerase: A6J81_20210.
* D-Tagatose 6-phosphate <=> D-Tagatose 1,6-bisphosphate. D-Tagatose 6-phosphate + ATP <=> D-Tagatose 1,6-bisphosphate + ADP (R03236, EC 2.7.1.11). Catalysed by 6-phosphofructokinase 1: pfkA; 6-phosphofructokinase 2: A6J81_02795.
* D-Tagatose 1,6-bisphosphate <=> D-Glyceraldehyde 3-phosphate. D-Tagatose 1,6-bisphosphate <=> Glycerone phosphate + D-Glyceraldehyde 3-phosphate (R01069, EC 4.1.2.40). Catalysed by tagatose 1,6-diphosphate aldolase GatY/KbaY: A6J81_20205; D-tagatose-1,6-bisphosphate aldolase subunit GatZ/KbaZ: A6J81_20240.
* D-Tagatose 6-phosphate <=> D-Tagatose 1,6-bisphosphate. CTP + D-Tagatose 6-phosphate <=> CDP + D-Tagatose 1,6-bisphosphate (R03237, EC 2.7.1.11). Catalysed by 6-phosphofructokinase 1: pfkA; 6-phosphofructokinase 2: A6J81_02795.
* D-Tagatose 6-phosphate <=> D-Tagatose 1,6-bisphosphate. UTP + D-Tagatose 6-phosphate <=> UDP + D-Tagatose 1,6-bisphosphate (R03238, EC 2.7.1.11). Catalysed by 6-phosphofructokinase 1: pfkA; 6-phosphofructokinase 2: A6J81_02795.
* D-Tagatose 6-phosphate <=> D-Tagatose 1,6-bisphosphate. ITP + D-Tagatose 6-phosphate <=> IDP + D-Tagatose 1,6-bisphosphate (R03239, EC 2.7.1.11). Catalysed by 6-phosphofructokinase 1: pfkA; 6-phosphofructokinase 2: A6J81_02795.
* myo-Inositol 4-phosphate <=> myo-Inositol. myo-Inositol 4-phosphate + H2O <=> myo-Inositol + Orthophosphate (R01186, EC 3.1.3.25). Catalysed by myo-inositol-1(or 4)-monophosphatase: A6J81_23690.
* Glycerone <=> Glycerone phosphate. Phosphoenolpyruvate + Glycerone <=> Pyruvate + Glycerone phosphate (R01012, EC 2.7.1.121). Catalysed by phosphoenolpyruvate---glycerone phosphotransferase subunit DhaK: A6J81_06190; phosphoenolpyruvate---glycerone phosphotransferase subunit DhaL: dhaL (A6J81_06195); phosphoenolpyruvate---glycerone phosphotransferase subunit DhaM: A6J81_06200.
* Glycerone <=> Glycerol. Glycerol + NAD+ <=> Glycerone + NADH + H+ (R01034, EC 1.1.1.6). Catalysed by glycerol dehydrogenase: gldA (A6J81_15950), gldA (A6J81_20530).
* 4-Aminobutyraldehyde <=> 4-Aminobutanoate. 4-Aminobutyraldehyde + NAD+ + H2O <=> 4-Aminobutanoate + NADH + H+ (R02549, EC 1.2.1.19). Catalysed by aminobutyraldehyde dehydrogenase: patD.
* Putrescine <=> N-Acetylputrescine. Acetyl-CoA + Putrescine <=> CoA + N-Acetylputrescine (R01154, EC 2.3.1.57). Catalysed by diamine N-acetyltransferase: A6J81_03930.
* Putrescine <=> 4-Aminobutyraldehyde. Putrescine + 2-Oxoglutarate <=> 4-Aminobutyraldehyde + L-Glutamate (R01155, EC 2.6.1.82). Catalysed by putrescine aminotransferase: ygjG.
* Spermidine <=> 1,3-Diaminopropane + 4-Aminobutyraldehyde. Spermidine + Oxygen + H2O <=> 1,3-Diaminopropane + 4-Aminobutyraldehyde + Hydrogen peroxide (R01914, EC 1.5.99.6). Catalysed by spermidine dehydrogenase: A6J81_03215.
* Spermidine <=> 1,3-Diaminopropane + 4-Aminobutyraldehyde. Spermidine + Acceptor + H2O <=> 1,3-Diaminopropane + 4-Aminobutyraldehyde + Reduced acceptor (R01915, EC 1.5.99.6). Catalysed by spermidine dehydrogenase: A6J81_03215.
* 3,4-Dihydroxymandelaldehyde <=> 3,4-Dihydroxyphenylethyleneglycol. 3,4-Dihydroxyphenylethyleneglycol + NAD+ <=> 3,4-Dihydroxymandelaldehyde + NADH + H+ (R04880, EC 1.1.1.1). Catalysed by S-(hydroxymethyl)glutathione dehydrogenase / alcohol dehydrogenase: A6J81_04770; acetaldehyde dehydrogenase / alcohol dehydrogenase: A6J81_05800; alcohol dehydrogenase: fucO (A6J81_16250), A6J81_17990.
* Creatinine <=> N-Methylhydantoin. Creatinine + H2O <=> N-Methylhydantoin + Ammonia (R02922, EC 3.5.4.21). Catalysed by cytosine/creatinine deaminase: A6J81_19780.
* L-Glutamate 5-semialdehyde <=> L-Glutamate. L-Glutamate 5-semialdehyde + NAD+ + H2O <=> L-Glutamate + NADH + H+ (R00245, EC 1.2.1.88). Catalysed by RHH-type transcriptional regulator, proline utilization regulon repressor / proline dehydrogenase / delta 1-pyrroline-5-carboxylate dehydrogenase: putA.
* 3'-Phosphoadenylyl sulfate <=> Adenylyl sulfate. 3'-Phosphoadenylyl sulfate + H2O <=> Adenylyl sulfate + Orthophosphate (R00508, EC 3.1.3.7). Catalysed by 3'(2'), 5'-bisphosphate nucleotidase: A6J81_14425.
* D-Galactose <=> D-Tagatose (R13545, EC 5.3.1.4). Catalysed by L-arabinose isomerase: A6J81_13080, A6J81_16210.
* Lactose <=> alpha-D-Glucose + D-Galactose. Lactose + H2O <=> alpha-D-Glucose + D-Galactose (R01678, EC 3.2.1.23). Catalysed by beta-galactosidase: lacZ (A6J81_11525); evolved beta-galactosidase subunit alpha: A6J81_20475; evolved beta-galactosidase subunit beta: A6J81_20470.
* Raffinose <=> Sucrose. Raffinose + H2O <=> D-Galactose + Sucrose (R01103, EC 3.2.1.22). Catalysed by alpha-galactosidase: A6J81_14925.
* Raffinose <=> Melibiose. Raffinose + H2O <=> Melibiose + D-Fructose (R02410, EC 3.2.1.26). Catalysed by beta-fructofuranosidase: A6J81_11715, A6J81_11725.
* Melibiose <=> D-Glucose. Melibiose + H2O <=> D-Galactose + D-Glucose (R01101, EC 3.2.1.22). Catalysed by alpha-galactosidase: A6J81_14925.
* Stachyose <=> D-Gal alpha 1->6D-Gal alpha 1->6D-Glucose. Stachyose + H2O <=> D-Gal alpha 1->6D-Gal alpha 1->6D-Glucose + D-Fructose (R03635, EC 3.2.1.26). Catalysed by beta-fructofuranosidase: A6J81_11715, A6J81_11725.
* D-Gal alpha 1->6D-Gal alpha 1->6D-Glucose <=> D-Galactose. D-Gal alpha 1->6D-Gal alpha 1->6D-Glucose + H2O <=> D-Galactose + Melibiose (R05549, EC 3.2.1.22). Catalysed by alpha-galactosidase: A6J81_14925.
* Raffinose <=> Stachyose. Stachyose + H2O <=> Raffinose + D-Galactose (R03634, EC 3.2.1.22). Catalysed by alpha-galactosidase: A6J81_14925.
* sn-Glycerol 3-phosphate <=> Glycerone phosphate. sn-Glycerol 3-phosphate + NAD+ <=> Glycerone phosphate + NADH + H+ (R00842, EC 1.1.1.94). Catalysed by glycerol-3-phosphate dehydrogenase (NAD(P)+): A6J81_17900.
* sn-Glycerol 3-phosphate <=> Glycerone phosphate. sn-Glycerol 3-phosphate + NADP+ <=> Glycerone phosphate + NADPH + H+ (R00844, EC 1.1.1.94). Catalysed by glycerol-3-phosphate dehydrogenase (NAD(P)+): A6J81_17900.
* sn-Glycerol 3-phosphate <=> Glycerol. ATP + Glycerol <=> ADP + sn-Glycerol 3-phosphate (R00847, EC 2.7.1.30). Catalysed by glycerol kinase: A6J81_10200, glpK (A6J81_16100).
* sn-Glycerol 3-phosphate <=> Glycerone phosphate. sn-Glycerol 3-phosphate + FAD <=> Glycerone phosphate + FADH2 (R00848, EC 1.1.5.3). Catalysed by glycerol-3-phosphate dehydrogenase: A6J81_18810, A6J81_24970; glycerol-3-phosphate dehydrogenase subunit B: A6J81_24965; glycerol-3-phosphate dehydrogenase subunit C: glpC (A6J81_24960).
* sn-Glycerol 3-phosphate <=> 1-Acyl-sn-glycerol 3-phosphate. Acyl phosphate + sn-Glycerol 3-phosphate <=> 1-Acyl-sn-glycerol 3-phosphate + Orthophosphate (R12241, EC 2.3.1.275). Catalysed by acyl phosphate:glycerol-3-phosphate acyltransferase: A6J81_20705.
* 1-Organyl-2-lyso-sn-glycero-3-phosphocholine <=> 1-Radyl-2-acyl-sn-glycero-3-phosphocholine. 1-Radyl-2-acyl-sn-glycero-3-phosphocholine + H2O <=> 1-Organyl-2-lyso-sn-glycero-3-phosphocholine + Carboxylate (R07387, EC 3.1.1.4). Catalysed by phospholipase A1/A2: A6J81_16705.
* 1,2-Diacyl-sn-glycerol <=> Phosphatidate. ATP + 1,2-Diacyl-sn-glycerol <=> ADP + Phosphatidate (R02240, EC 2.7.1.107). Catalysed by diacylglycerol kinase (ATP): A6J81_15385.
* N-Acetyl-D-glucosamine 6-phosphate <=> D-Glucosamine 6-phosphate. N-Acetyl-D-glucosamine 6-phosphate + H2O <=> D-Glucosamine 6-phosphate + Acetate (R02059, EC 3.5.1.25). Catalysed by N-acetylglucosamine-6-phosphate deacetylase: A6J81_09730, nagA (A6J81_15975), A6J81_23105.
* N-Acetyl-D-glucosamine 6-phosphate <=> N-Acetyl-D-mannosamine 6-phosphate (R02087, EC 5.1.3.9). Catalysed by N-acylglucosamine-6-phosphate 2-epimerase: A6J81_22185.
* N-Acetyl-D-glucosamine 6-phosphate <=> N-Acetylmuramic acid 6-phosphate. (R)-Lactate + N-Acetyl-D-glucosamine 6-phosphate <=> N-Acetylmuramic acid 6-phosphate + H2O (R08555, EC 4.2.1.126). Catalysed by N-acetylmuramic acid 6-phosphate etherase: murQ (A6J81_23545).
* Ethylene glycol <=> Glycolaldehyde. Ethylene glycol + NAD+ <=> Glycolaldehyde + NADH + H+ (R01781, EC 1.1.1.77). Catalysed by lactaldehyde reductase: A6J81_22075.
* Lactosylceramide <=> Globotriaosylceramide. H2O + Globotriaosylceramide <=> D-Galactose + Lactosylceramide (R05961, EC 3.2.1.22). Catalysed by alpha-galactosidase: A6J81_14925.
* 5-Dehydro-4-deoxy-D-glucuronate <=> (4S)-4,6-Dihydroxy-2,5-dioxohexanoate (R04383, EC 5.3.1.17). Catalysed by 4-deoxy-L-threo-5-hexosulose-uronate ketol-isomerase: A6J81_21815.
* 4-Deoxy-L-threo-hex-4-enopyranuronate <=> 5-Dehydro-4-deoxy-D-glucuronate (R13196, EC 4.2.99.25). Catalysed by unsaturated pyranuronate lyase: A6J81_21835.
* Ethanolamine <=> Acetaldehyde. Ethanolamine <=> Acetaldehyde + Ammonia (R00749, EC 4.3.1.7). Catalysed by ethanolamine ammonia-lyase large subunit: A6J81_24110; ethanolamine ammonia-lyase small subunit: A6J81_24115; ethanolamine utilization protein EutA: A6J81_24105.
* CDP-diacylglycerol <=> Phosphatidylglycerophosphate. CDP-diacylglycerol + sn-Glycerol 3-phosphate <=> CMP + Phosphatidylglycerophosphate (R01801, EC 2.7.8.5). Catalysed by CDP-diacylglycerol---glycerol-3-phosphate 3-phosphatidyltransferase: A6J81_01495.
* Phosphatidylglycerophosphate <=> Phosphatidylglycerol. Phosphatidylglycerophosphate + H2O <=> Phosphatidylglycerol + Orthophosphate (R02029, EC 3.1.3.27). Catalysed by phosphatidylglycerophosphatase A: A6J81_11130; phosphatidylglycerophosphatase B: A6J81_05285.
* Cardiolipin <=> Phosphatidylglycerol. 2 Phosphatidylglycerol <=> Cardiolipin + Glycerol (R07390, EC 2.7.8.-). Catalysed by cardiolipin synthase A/B: cls (A6J81_05740), A6J81_09045.
* Cardiolipin <=> Phosphatidylglycerol. Phosphatidylglycerol + Phosphatidylethanolamine <=> Cardiolipin + Ethanolamine (R11062, EC 2.7.8.-). Catalysed by cardiolipin synthase C: A6J81_07415.
* D-Glucose 6-phosphate <=> D-Glucose. ATP + D-Glucose <=> ADP + D-Glucose 6-phosphate (R00299, EC 2.7.1.2). Catalysed by glucokinase: A6J81_24400.
* D-Glucose 6-phosphate <=> D-Fructose 6-phosphate (R00771, EC 5.3.1.9). Catalysed by glucose-6-phosphate isomerase: A6J81_15475; glucose-6-phosphate isomerase, archaeal: A6J81_13280, A6J81_13285.
* Lactosylceramide <=> Glucosylceramide. Lactosylceramide + H2O <=> Glucosylceramide + D-Galactose (R03355, EC 3.2.1.23). Catalysed by beta-galactosidase: lacZ.
* Glutathione <=> Cys-Gly. Glutathione + H2O <=> Cys-Gly + L-Glutamate (R00494, EC 3.4.19.13). Catalysed by gamma-glutamyltranspeptidase / glutathione hydrolase: A6J81_18730.
* Cys-Gly <=> Glycine + L-Cysteine. Cys-Gly + H2O <=> L-Cysteine + Glycine (R00899, EC 3.4.11.1, 3.4.11.2, 3.4.11.23, 3.4.13.-). Catalysed by leucyl aminopeptidase: A6J81_14025; aminopeptidase N: A6J81_08105; dipeptidase D: A6J81_11925; PepB aminopeptidase: A6J81_23740.
* Glutathione <=> (5-L-Glutamyl)-L-amino acid. Glutathione + L-Amino acid <=> Cys-Gly + (5-L-Glutamyl)-L-amino acid (R01262, EC 2.3.2.2). Catalysed by gamma-glutamyltranspeptidase / glutathione hydrolase: A6J81_18730.
* Glutathione <=> R-S-Glutathione. RX + Glutathione <=> Halide + R-S-Glutathione (R03522, EC 2.5.1.18). Catalysed by glutathione S-transferase: A6J81_03600, A6J81_08780, A6J81_24715.
* R-S-Glutathione <=> R-S-Cysteinylglycine. R-S-Glutathione + H2O <=> R-S-Cysteinylglycine + L-Glutamate (R03916, EC 2.3.2.2). Catalysed by gamma-glutamyltranspeptidase / glutathione hydrolase: A6J81_18730.
* R-S-Cysteinylglycine <=> S-Substituted L-cysteine. R-S-Cysteinylglycine + H2O <=> S-Substituted L-cysteine + Glycine (R04951, EC 3.4.11.1, 3.4.11.2, 3.4.11.23, 3.4.13.-). Catalysed by leucyl aminopeptidase: A6J81_14025; aminopeptidase N: A6J81_08105; dipeptidase D: A6J81_11925; PepB aminopeptidase: A6J81_23740.
* Glutathione disulfide <=> Glutathione. 2 Glutathione + NADP+ <=> Glutathione disulfide + NADPH + H+ (R00115, EC 1.8.1.7). Catalysed by glutathione reductase (NADPH): A6J81_18445.
* Glutathione <=> 5-Oxoproline + Cys-Gly. Glutathione <=> Cys-Gly + 5-Oxoproline (R11861, EC 4.3.2.7). Catalysed by glutathione-specific gamma-glutamylcyclotransferase: A6J81_05950.
* Glutathione disulfide <=> Glutathione. Hydrogen peroxide + 2 Glutathione <=> Glutathione disulfide + 2 H2O (R00274, EC 1.11.1.9). Catalysed by glutathione peroxidase: A6J81_02850, A6J81_03280.
* Tetrathionate <=> Thiosulfate. Tetrathionate + 2 e- <=> 2 Thiosulfate (R10150). Catalysed by tetrathionate reductase subunit A: A6J81_03105; tetrathionate reductase subunit B: A6J81_03115; tetrathionate reductase subunit C: A6J81_03110.
* L-Fucose <=> L-Fuculose (R03163, EC 5.3.1.25, 5.3.1.3). Catalysed by L-fucose/D-arabinose isomerase: fucI (A6J81_22040).
* L-Fuculose <=> L-Fuculose 1-phosphate. ATP + L-Fuculose <=> ADP + L-Fuculose 1-phosphate (R03241, EC 2.7.1.51). Catalysed by L-fuculokinase: A6J81_22035.
* L-Fuculose 1-phosphate <=> Glycerone phosphate. L-Fuculose 1-phosphate <=> Glycerone phosphate + (S)-Lactaldehyde (R02262, EC 4.1.2.17). Catalysed by L-fuculose-phosphate aldolase: fucA.
* Pyridoxal <=> Pyridoxal phosphate. Pyridoxal phosphate + H2O <=> Pyridoxal + Orthophosphate (R00173, EC 3.1.3.74). Catalysed by pyridoxal phosphatase: A6J81_09170; sugar-phosphatase / pyridoxal phosphatase: A6J81_16675.
* (R)-Malate <=> Pyruvate. (R)-Malate + NAD+ <=> Pyruvate + CO2 + NADH + H+ (R00215, EC 1.1.1.83). Catalysed by tartrate dehydrogenase/decarboxylase / D-malate dehydrogenase: A6J81_06340.
* (R,R)-Tartaric acid <=> Oxaloacetate. (R,R)-Tartaric acid <=> Oxaloacetate + H2O (R00339, EC 4.2.1.32). Catalysed by L(+)-tartrate dehydratase alpha subunit: A6J81_20695; L(+)-tartrate dehydratase beta subunit: A6J81_20690.
* 4-Hydroxy-2-oxoglutarate <=> Glyoxylate. 4-Hydroxy-2-oxoglutarate <=> Pyruvate + Glyoxylate (R00470, EC 4.1.3.42). Catalysed by 2-dehydro-3-deoxyphosphogluconate aldolase / (4S)-4-hydroxy-2-oxoglutarate aldolase: A6J81_01845.
* L-Asparagine <=> L-Aspartate. ATP + L-Aspartate + Ammonia <=> AMP + Diphosphate + L-Asparagine (R00483, EC 6.3.1.1). Catalysed by aspartate--ammonia ligase: A6J81_17080.
* L-Asparagine <=> L-Aspartate. L-Asparagine + H2O <=> L-Aspartate + Ammonia (R00485, EC 3.5.1.1). Catalysed by L-asparaginase: A6J81_02565, A6J81_21260; L-asparaginase / beta-aspartyl-peptidase: A6J81_08835.
* L-Asparagine <=> L-Aspartate. ATP + L-Aspartate + L-Glutamine + H2O <=> AMP + Diphosphate + L-Asparagine + L-Glutamate (R00578, EC 6.3.5.4). Catalysed by asparagine synthase (glutamine-hydrolysing): asnB (A6J81_09750).
* ITP <=> IDP. ITP + H2O <=> IDP + Orthophosphate (R00719, EC 3.6.1.73). Catalysed by inosine/xanthosine triphosphatase: yjjX (A6J81_13490).
* ITP <=> IMP. ITP + H2O <=> IMP + Diphosphate (R00720, EC 3.6.1.66). Catalysed by XTP/dITP diphosphohydrolase: A6J81_21270; nucleoside triphosphate diphosphatase: A6J81_22160.
* ITP <=> IDP. ATP + IDP <=> ADP + ITP (R00722, EC 2.7.4.6). Catalysed by nucleoside-diphosphate kinase: A6J81_23765.
* Ethanol <=> Acetaldehyde. Ethanol + NADP+ <=> Acetaldehyde + NADPH + H+ (R00746, EC 1.1.1.2). Catalysed by alcohol/geraniol dehydrogenase (NADP+): A6J81_13970; alcohol dehydrogenase (NADP+): A6J81_05030.
* Ethanol <=> Acetaldehyde. Ethanol + NAD+ <=> Acetaldehyde + NADH + H+ (R00754, EC 1.1.1.1). Catalysed by S-(hydroxymethyl)glutathione dehydrogenase / alcohol dehydrogenase: A6J81_04770; alcohol dehydrogenase: A6J81_24095; acetaldehyde dehydrogenase / alcohol dehydrogenase: A6J81_05800; alcohol dehydrogenase: fucO, A6J81_17990.
* D-Sorbitol <=> D-Fructose. D-Sorbitol + NAD+ <=> D-Fructose + NADH + H+ (R00875, EC 1.1.1.14). Catalysed by L-iditol 2-dehydrogenase: A6J81_02530.
* D-Ribose <=> D-Ribose 5-phosphate. ATP + D-Ribose <=> ADP + D-Ribose 5-phosphate (R01051, EC 2.7.1.15). Catalysed by ribokinase: A6J81_17040, A6J81_24375.
* ADP-ribose <=> D-Ribose 5-phosphate. ADP-ribose + H2O <=> AMP + D-Ribose 5-phosphate (R01054, EC 3.6.1.13, 3.6.1.-). Catalysed by ADP-ribose diphosphatase: A6J81_20830; ADP compounds hydrolase: A6J81_18930.
* Butanal <=> Butanoyl-CoA. Butanal + CoA + NAD+ <=> Butanoyl-CoA + NADH + H+ (R01172, EC 1.2.1.10). Catalysed by acetaldehyde dehydrogenase / alcohol dehydrogenase: A6J81_05800.
* 2-Oxosuccinamate <=> Oxaloacetate. 2-Oxosuccinamate + H2O <=> Oxaloacetate + Ammonia (R00348, EC 3.5.1.3). Catalysed by omega-amidase: A6J81_12200.
* Phenyllactate <=> Phenylpyruvate. Phenyllactate + NAD+ <=> Phenylpyruvate + NADH + H+ (R01370, EC 1.1.1.237). Catalysed by hydroxycarboxylate dehydrogenase B: A6J81_08975.
* Phenyllactate <=> Phenylpyruvate. Phenyllactate + NADP+ <=> Phenylpyruvate + NADPH + H+ (R01371, EC 1.1.1.237). Catalysed by hydroxycarboxylate dehydrogenase B: A6J81_08975.
* Acyl-[acyl-carrier protein] <=> trans-2,3-Dehydroacyl-[acyl-carrier protein]. Acyl-[acyl-carrier protein] + NADP+ <=> trans-2,3-Dehydroacyl-[acyl-carrier protein] + NADPH + H+ (R01404, EC 1.3.1.10). Catalysed by enoyl-[acyl-carrier protein] reductase I: fabI.
* 5-Methylcytosine <=> Thymine. 5-Methylcytosine + H2O <=> Thymine + Ammonia (R01411, EC 3.5.4.1). Catalysed by cytosine/creatinine deaminase: A6J81_19780.
* 2-Dehydro-3-deoxy-D-xylonate <=> Pyruvate. 2-Dehydro-3-deoxy-D-xylonate <=> Pyruvate + Glycolaldehyde (R01782, EC 4.1.2.28). Catalysed by 2-dehydro-3-deoxy-D-pentonate aldolase: A6J81_16195, A6J81_25545.
* D-Xylose <=> D-Xylulose (R01432, EC 5.3.1.5). Catalysed by xylose isomerase: xylA.
* Cob(I)alamin <=> Cobamide coenzyme. ATP + Cob(I)alamin <=> Triphosphate + Cobamide coenzyme (R01492, EC 2.5.1.154, 2.5.1.17). Catalysed by cob(I)alamin adenosyltransferase: A6J81_20540; ethanolamine utilization cobalamin adenosyltransferase: A6J81_24065; cob(I)alamin adenosyltransferase: cobO.
* Deoxycytidine <=> dCMP. dCMP + H2O <=> Deoxycytidine + Orthophosphate (R01664, EC 3.1.3.5, 3.1.3.89, 3.1.3.-). Catalysed by 5'-nucleotidase: A6J81_09740; 5'/3'-nucleotidase: A6J81_22265; 5'-deoxynucleotidase: A6J81_24770; pyrimidine 5'-nucleotidase: A6J81_13600; 5'-nucleotidase / UDP-sugar diphosphatase: ushA.
* Butanoic acid <=> Butanoyl-CoA. Butanoyl-CoA + Acetate <=> Butanoic acid + Acetyl-CoA (R01179, EC 2.8.3.8). Catalysed by acetate CoA-transferase: A6J81_02960.
* Pyridoxal <=> Pyridoxamine. Pyridoxamine + H2O + Oxygen <=> Pyridoxal + Ammonia + Hydrogen peroxide (R01710, EC 1.4.3.5). Catalysed by pyridoxamine 5'-phosphate oxidase: pdxH.
* Pyridoxal <=> Pyridoxine. Pyridoxine + Oxygen <=> Pyridoxal + Hydrogen peroxide (R01711, EC 1.4.3.5). Catalysed by pyridoxamine 5'-phosphate oxidase: pdxH.
* (R)-S-Lactoylglutathione <=> (R)-Lactate. (R)-S-Lactoylglutathione + H2O <=> Glutathione + (R)-Lactate (R01736, EC 3.1.2.6). Catalysed by hydroxyacylglutathione hydrolase: A6J81_08130, A6J81_12285.
* 2-Keto-D-gluconic acid <=> D-Gluconic acid. D-Gluconic acid + NADP+ <=> 2-Keto-D-gluconic acid + NADPH + H+ (R01739, EC 1.1.1.215). Catalysed by glyoxylate/hydroxypyruvate/2-ketogluconate reductase: A6J81_18180.
* O-Acetyl-L-homoserine <=> L-Homoserine. Acetyl-CoA + L-Homoserine <=> CoA + O-Acetyl-L-homoserine (R01776, EC 2.3.1.31). Catalysed by homoserine O-succinyltransferase/O-acetyltransferase: A6J81_15625.
* Quinate <=> 3-Dehydroquinate. Quinate + NAD+ <=> 3-Dehydroquinate + NADH + H+ (R01872, EC 1.1.1.282). Catalysed by quinate/shikimate dehydrogenase: A6J81_02970.
* Glutathionylspermidine <=> Spermidine + Glutathione. ATP + Glutathione + Spermidine <=> ADP + Orthophosphate + Glutathionylspermidine (R01917, EC 6.3.1.8). Catalysed by glutathionylspermidine amidase/synthetase: A6J81_21055.
* Glutathionylspermidine <=> Spermidine + Glutathione. Glutathionylspermidine + H2O <=> Glutathione + Spermidine (R01918, EC 3.5.1.78). Catalysed by glutathionylspermidine amidase/synthetase: A6J81_21055.
* O-Acetyl-L-homoserine <=> L-Homocysteine. O-Acetyl-L-homoserine + Thiosulfate + Thioredoxin + H+ <=> L-Homocysteine + Sulfite + Thioredoxin disulfide + Acetate (R02026). Catalysed by cystathionine gamma-synthase: A6J81_16015.
* Mannitol <=> D-Mannitol 1-phosphate. D-Mannitol 1-phosphate + H2O <=> Mannitol + Orthophosphate (R02167, EC 3.1.3.22). Catalysed by mannitol-1-/sugar-/sorbitol-6-phosphatase: A6J81_24760; mannitol-1-/sugar-/sorbitol-6-/2-deoxyglucose-6-phosphatase: A6J81_02780.
* D-Mannitol 1-phosphate <=> D-Fructose 6-phosphate. D-Mannitol 1-phosphate + NAD+ <=> D-Fructose 6-phosphate + NADH + H+ (R00758, EC 1.1.1.17). Catalysed by mannitol-1-phosphate 5-dehydrogenase: A6J81_17950.
* Propane-1,2-diol <=> (S)-Lactaldehyde. Propane-1,2-diol + NAD+ <=> (S)-Lactaldehyde + NADH + H+ (R02257, EC 1.1.1.77). Catalysed by lactaldehyde reductase: A6J81_22075.
* (S)-Lactaldehyde <=> (S)-Lactate. (S)-Lactaldehyde + NAD+ + H2O <=> (S)-Lactate + NADH + H+ (R01446, EC 1.2.1.22). Catalysed by lactaldehyde dehydrogenase / glycolaldehyde dehydrogenase: A6J81_04845.
* (S)-Lactaldehyde <=> Methylglyoxal. (S)-Lactaldehyde + NAD+ <=> Methylglyoxal + NADH + H+ (R10715, EC 1.1.1.6). Catalysed by glycerol dehydrogenase: gldA.
* Arachidonate <=> Phosphatidylcholine. Phosphatidylcholine + H2O <=> 1-Acyl-sn-glycero-3-phosphocholine + Arachidonate (R01317, EC 3.1.1.4). Catalysed by phospholipase A1/A2: A6J81_16705.
* Nicotinamide-beta-riboside <=> Nicotinamide. Nicotinamide-beta-riboside + Orthophosphate <=> Nicotinamide + alpha-D-Ribose 1-phosphate (R02294, EC 2.4.2.1). Catalysed by purine-nucleoside phosphorylase: A6J81_24290; purine-nucleoside phosphorylase: deoD.
* Nicotinamide-beta-riboside <=> Nicotinamide D-ribonucleotide. Nicotinamide D-ribonucleotide + H2O <=> Nicotinamide-beta-riboside + Orthophosphate (R02323, EC 3.1.3.5). Catalysed by 5'-nucleotidase: A6J81_09740; 5'/3'-nucleotidase: A6J81_22265; 5'-nucleotidase / UDP-sugar diphosphatase: ushA.
* Nicotinamide D-ribonucleotide <=> NAD+. NAD+ + H2O <=> AMP + Nicotinamide D-ribonucleotide (R00103, EC 3.6.1.22, 3.6.1.9). Catalysed by NAD+ diphosphatase: A6J81_15705; nucleoside triphosphate diphosphatase: A6J81_22160.
* Nicotinamide D-ribonucleotide <=> NAD+. ATP + Nicotinamide D-ribonucleotide <=> Diphosphate + NAD+ (R00137, EC 2.7.7.1, 2.7.7.18). Catalysed by nicotinate-nucleotide adenylyltransferase: A6J81_09875; HTH-type transcriptional regulator, transcriptional repressor of NAD biosynthesis genes: A6J81_13515.
* Nicotinamide D-ribonucleotide <=> Nicotinamide. Nicotinamide D-ribonucleotide + Diphosphate <=> Nicotinamide + 5-Phospho-alpha-D-ribose 1-diphosphate (R01271, EC 2.4.2.12). Catalysed by nicotinamide phosphoribosyltransferase: A6J81_19140.
* Nicotinamide D-ribonucleotide <=> Nicotinate D-ribonucleotide. Nicotinamide D-ribonucleotide + H2O <=> Nicotinate D-ribonucleotide + Ammonia (R02322, EC 3.5.1.42). Catalysed by nicotinamide-nucleotide amidase: A6J81_22725.
* Nicotinamide-beta-riboside <=> Nicotinamide D-ribonucleotide. ATP + Nicotinamide-beta-riboside <=> ADP + Nicotinamide D-ribonucleotide (R02324, EC 2.7.1.22). Catalysed by HTH-type transcriptional regulator, transcriptional repressor of NAD biosynthesis genes: A6J81_13515.
* Propane-1,2-diol <=> Propanal. Propane-1,2-diol <=> Propanal + H2O (R02376, EC 4.2.1.28). Catalysed by propanediol dehydratase large subunit: pduC (A6J81_01115); propanediol dehydratase medium subunit: pduD (A6J81_01110); propanediol dehydratase small subunit: A6J81_01105.
